One subsystem of ecoli_k12-draft (kshitijtandon/fisabio-gapseq-workshop), a genome-scale metabolic model of an organism or community that the file does not name: 6 reactions and 3 genes.

1. lactoyl-CoA:propanoate CoA-transferase, EC 2.8.3.1
   Propionate + Lactoyl-CoA <-> H+ + L-Lactate + Propionyl-CoA  (cytosol)
   Genes: NP_416209.1
   KEGG R01449; MetaNetX MNXR106999

2. Acetyl-CoA:propanoate CoA-transferase, EC 2.8.3.1
   Acetyl-CoA + Propionate <-> Acetate + Propionyl-CoA  (cytosol)
   Genes: NP_416209.1
   KEGG R00928; MetaNetX MNXR106755

3. rxn03798, EC 2.8.3.1
   Acetate + Lactoyl-CoA <-> H+ + L-Lactate + Acetyl-CoA  (cytosol)
   Genes: NP_416209.1
   KEGG R05508; MetaNetX MNXR109644

4. Propane-1,2-diol:NADP+ oxidoreductase, EC 1.1.1.55
   NADP + 1,2-Propanediol <-> H+ + NADPH + L-Lactaldehyde  (cytosol)
   Genes: NP_414859.1
   KEGG R02259, R02577; MetaNetX MNXR107414

5. Propane-1,2-diol:NAD+ 1-oxidoreductase, EC 1.1.1.55
   NADP + (2S)-propane-1,2-diol <-> H+ + NADPH + L-Lactaldehyde  (cytosol)
   Genes: NP_414859.1 or NP_417485.4

6. Propane-1,2-diol:NAD+ 1-oxidoreductase, EC 1.1.1.55
   NADP + 1,2-Propanediol <-> H+ + NADPH + Lactaldehyde  (cytosol)
   Genes: NP_414859.1 or NP_417485.4
   KEGG R02259, R02577; MetaNetX MNXR107414

Genes: NP_416209.1, NP_414859.1, NP_417485.4

Subsystem: 1,2-propanediol biosynthesis from lactate (engineered)